Published model iSO783: Alanine and Aspartate Metabolism
Organism: Shewanella oneidensis MR-1
6 reactions and 7 genes.
The model file names no subsystems; reactions are grouped by the subsystem or pathway that their identifiers have in BiGG, VMH, KEGG or MetaCyc, so a group may be only a fragment of its pathway.

reaction | equation | compartment | EC | gene rule | PMID
Alanine racemase | ala-L ⇌ ala-D | cytoplasm | 5.1.1.1 | SO3916 | -
ALAALA | 2 ala-D + atp ⇌ adp + alaala + h + pi | cytoplasm | - | SO2217 | -
L-alanine transaminase | akg + ala-L ⇌ glu-L + pyr | cytoplasm | 2.6.1.2 | - | -
L-asparaginase | asn-L + h2o → asp-L + nh4 | cytoplasm | 3.5.1.1, 3.5.1.38, 3.5.5.4 | SO2115 or SO2421 | -
Asparagine synthase (glutamine-hydrolysing) | asp-L + atp + gln-L + h2o → amp + asn-L + glu-L + h + ppi | cytoplasm | 6.3.5.4 | SO3175 or SO2767 | -
ASPO9 | asp-L + mmqn7 → h + iasp + mmql7 | cytoplasm | - | SO1341 | -